One subsystem of SRR9206304.asm1 (Gibbons-Lab/2021_microbiome_course_data), a genome-scale metabolic model of an organism or community that the file does not name: 5 reactions and 4 genes.
The model file names no subsystems; reactions are grouped by the subsystem or pathway that their identifiers have in BiGG, VMH, KEGG or MetaCyc, so a group may be only a fragment of its pathway.

1. Galactose-6-phosphate isomerase
   D-Galactose 6-phosphate <-> D-Tagatose 6-phosphate  (cytosol)

2. CT6PT
   CTP + D-Tagatose 6-phosphate -> CDP + H+ + D-Tagatose 1,6-biphosphate  (cytosol)
   Genes: k141_204_56

3. UT6PT
   D-Tagatose 6-phosphate + UTP -> H+ + D-Tagatose 1,6-biphosphate + UDP  (cytosol)
   Genes: k141_204_56

4. Aldose 1-epimerase (galactose), EC 5.1.3.3
   Beta D-Galactose -> D-Galactose  (cytosol)
   Genes: k141_171_17 or k141_235_8

5. Raffinose galactohydrolase, EC 3.2.1.22
   H2O + Raffinose -> D-Galactose + Sucrose  (cytosol)
   Genes: k141_158_4

Genes: k141_204_56, k141_171_17, k141_235_8, k141_158_4

Subsystem: Galactose metabolism